S1SBMLmodel (Benjamin-Reyes-S/MitoCore-curation-workflow): Lysine degradation (L-pipecolate pathway)
Organism: Homo sapiens
9 reactions and 4 genes.

1. LYSOXc MitoCore L-Lysine + Oxygen + H2O --> 6-Amino-2-oxohexanoate + Ammonia + Hydrogen peroxide, EC 1.4.3.14, 1.4.3.2
   H2O + Oxygen + L-Lysine → Hydrogen peroxide + Ammonia + 6-Amino-2-oxohexanoate  (cytosol)
   Genes: unknown gene

2. PPD2CSPc MitoCore 6-Amino-2-oxohexanoate --> delta1-Piperideine-2-carboxylate + H2O
   6-Amino-2-oxohexanoate ⇌ H2O + delta1-Piperideine-2-carboxylate  (cytosol)
   Genes: Non-Enzymatic

3. 1PPDCRc MitoCore delta1-Piperideine-2-carboxylate + NADH + H+ --> L-Pipecolate + NAD+, EC 1.5.1.1, 1.5.1.21, 1.5.1.49
   H + delta1-Piperideine-2-carboxylate + NADH → L-Pipecolate + NAD  (cytosol)
   Genes: unknown gene

4. LPCOXc MitoCore L-Pipecolate + Oxygen --> (S)-2,3,4,5-Tetrahydropyridine-2-carboxylate + Hydrogen peroxide, EC 1.5.3.7
   Oxygen + L-Pipecolate → Hydrogen peroxide + H + (S)-2,3,4,5-Tetrahydropyridine-2-carboxylate  (cytosol)
   Genes: PIPOX

5. RE1254C (S)-2,3,4,5-Tetrahydropyridine-2-carboxylate + H2O --> L-2-Aminoadipate 6-semialdehyde, EC 1.4.1.18
   H2O + H + (S)-2,3,4,5-Tetrahydropyridine-2-carboxylate ⇌ L-2-Aminoadipate 6-semialdehyde  (cytosol)
   Genes: unknown gene

6. r0594 L-2-Aminoadipate6-semialdehyde+NAD++H2O-->L-2-Aminoadipate+NADH+H+, EC 1.2.1.31
   H2O [cytosol] + NAD [cytosol] + L-2-Aminoadipate 6-semialdehyde [cytosol] + 7.19632e-06 Pseudo-metabolite of protein ENSG00000164904 [sMOMENT] + 0.000420891 prot_pool pseudometabolite for unmeasured proteins [autoPACMEN] → 2 H [cytosol] + NADH [cytosol] + L-2-Aminoadipate [cytosol]
   Genes: ALDH7A1

7. 2AMADPTmB MitoCore Oxodicarboxylate carrier (ODC) - L-aminoadipate (in) for oxoglutarate (out)
   2-Oxoglutarate [mitochondrion] + L-2-Aminoadipate [cytosol] + 0.82 Proton Motive Force [cytosol] → 2-Oxoglutarate [cytosol] + L-2-Aminoadipate [mitochondrion] + 0.82 Proton Motive Force [mitochondrion]
   Genes: SLC25A21

8. 2AMADPTmC MitoCore Oxodicarboxylate carrier (ODC) reverse - L-aminoadipate (out) for oxoglutarate (in)
   2-Oxoglutarate [cytosol] + L-2-Aminoadipate [mitochondrion] + H [cytosol] + 0.18 Proton Motive Force [cytosol] → 2-Oxoglutarate [mitochondrion] + L-2-Aminoadipate [cytosol] + H [mitochondrion] + 0.18 Proton Motive Force [mitochondrion]
   Genes: SLC25A21

9. 1PPDCRc NADPH MitoCore delta1-Piperideine-2-carboxylate + NADPH + H+ --> L-Pipecolate + NADP+, EC 1.5.1.1, 1.5.1.21
   H + delta1-Piperideine-2-carboxylate + NADPH → L-Pipecolate + NADP  (cytosol)
   Genes: unknown gene

Genes: Non-Enzymatic, PIPOX, SLC25A21, ALDH7A1